Glycolysis / Gluconeogenesis in Treponema pallidum subsp. pallidum
Subsystem of 161.90 (emmamglass/PATHGENN), a genome-scale metabolic model of Treponema pallidum subsp. pallidum. It holds 16 reactions and 12 genes.
The model file names no subsystems; reactions are grouped by the subsystem or pathway that their identifiers have in BiGG, VMH, KEGG or MetaCyc, so a group may be only a fragment of its pathway.
Gene identifiers with a prefix, such as tpa:TP_0168, appear to be sequence matches in KEGG and can belong to other species.

1. 2-Phospho-D-glycerate 2,3-phosphomutase (rxn35234_c), EC 5.4.2.1, 5.4.2.11, 5.4.2.12
   3-Phosphoglycerate <-> 2-Phospho-D-glycerate  (cytosol)
   Genes: tpa:TP_0168

2. 14-3-2-protein (rxn37953_c), EC 4.2.1.11
   2-Phospho-D-glycerate <-> H2O + Phosphoenolpyruvate  (cytosol)
   Genes: tpa:TP_0817

3. Gtp:Oxaloacetate Carboxy-Lyase (Adding Gtp;Phosphoenolpyruvate-Forming) (rxn00305_c), EC 4.1.1.32
   Oxaloacetate + GTP <-> CO2 + GDP + Phosphoenolpyruvate  (cytosol)
   Genes: tpa:TP_0122

4. pyruvate synthase (rxn35453_c), EC 1.2.7.-, 1.2.7.1
   CoA + Pyruvate + 2 Oxidizedferredoxin <-> CO2 + Acetyl-CoA + H+ + 2 Reducedferredoxin  (cytosol)
   Genes: tpa:TP_0939

5. DIHYDLIPACETRANS-RXN (rxn38077_c), EC 2.3.1.12
   Dihydrolipoamide + Acetyl-CoA <-> S-Acetyldihydrolipoamide + CoA  (cytosol)
   Genes: dsh:Dshi_0536

6. Phosphoglucomutase (rxn33867_c), EC 5.4.2.2, 5.4.2.5
   Glucose-1-phosphate <-> D-glucose-6-phosphate  (cytosol)
   Genes: tpa:TP_0642

7. Glucose-6-Phosphate Isomerase (rxn34220_c), EC 5.1.3.15, 5.3.1.9
   D-glucose-6-phosphate <-> beta-D-Glucose 6-phosphate  (cytosol)
   Genes: tpa:TP_0475

8. Glucose-6-Phosphate Isomerase (rxn33486_c), EC 5.3.1.9
   beta-D-Glucose 6-phosphate <-> D-fructose-6-phosphate  (cytosol)
   Genes: tpa:TP_0475

9. Glucokinase (rxn33404_c), EC 2.7.1.1, 2.7.1.2
   beta-D-Glucose + ATP <-> ADP + H+ + beta-D-Glucose 6-phosphate  (cytosol)
   Genes: tpa:TP_0505

10. 3-PGK (rxn38257_c), EC 2.7.2.3
   ATP + 3-Phosphoglycerate <-> 1,3-Bisphospho-D-glycerate + ADP  (cytosol)
   Genes: tpas:TPSea814_000538

11. 3-phosphoglyceraldehyde dehydrogenase (rxn38113_c), EC 1.2.1.12, 1.2.1.59
   NAD + Phosphate + Glyceraldehyde3-phosphate <-> NADH + H+ + 1,3-Bisphospho-D-glycerate  (cytosol)
   Genes: tpw:TPANIC_0844

12. ALCOHOL-DEHYDROG-RXN (rxn38034_c), EC 1.1.1.1, 1.1.1.71
   Ethanol + NAD <-> NADH + H+ + Acetaldehyde  (cytosol)
   Genes: calo:Cal7507_3911

13. ATP:alpha-D-glucose 6-phosphotransferase (rxn38359_c), EC 2.7.1.1, 2.7.1.2
   ALPHA-D-GLUCOSE + ATP <-> ADP + H+ + 6-O-phosphonato-alpha-D-glucopyranose  (cytosol)
   Genes: tpa:TP_0505

14. RXN-6182 (rxn38399_c), EC 5.3.1.9
   6-O-phosphonato-alpha-D-glucopyranose <-> 6-O-phosphonato-beta-D-fructofuranose  (cytosol)
   Genes: tpa:TP_0475

15. Itp:Oxaloacetate Carboxy-Lyase (Adding Itp; Phosphoenolpyruvate-Forming) (rxn00519_c), EC 4.1.1.32
   ITP + Oxaloacetate -> IDP + CO2 + Phosphoenolpyruvate  (cytosol)
   Genes: tpa:TP_0122

16. 1,6-Diphosphofructose aldolase (rxn38097_c), EC 4.1.2.13
   1,6-di-O-phosphonato-beta-D-fructofuranose <-> Glycerone-phosphate + Glyceraldehyde3-phosphate  (cytosol)
   Genes: tpa:TP_0662

Genes: tpa:TP_0168, tpa:TP_0939, tpa:TP_0642, tpa:TP_0475, tpas:TPSea814_000538, dsh:Dshi_0536, calo:Cal7507_3911, tpa:TP_0505, tpw:TPANIC_0844, tpa:TP_0122, tpa:TP_0817, tpa:TP_0662